Cardiolipin Biosynthesis CL(i-12:0/i-17:0/i-18:0/i-18:0) (SMP0052905, PW053813)

Organism: Homo sapiens
Category: Disease

Description:
Cardiolipin (CL) is an important component of the inner mitochondrial membrane where it constitutes about 20% of the total lipid composition. It is essential for the optimal function of numerous enzymes that are involved in mitochondrial energy metabolism. (Wikipedia) Cardiolipin biosynthesis occurs mainly in the mitochondria, but there also exists an alternative synthesis route for CDP-diacylglycerol that takes place in the endoplasmic reticulum. This second route may supplement this pathway. All membrane-localized enzymes are coloured dark green in the image. First, dihydroxyacetone phosphate (or glycerone phosphate) from glycolysis is used by the cytosolic enzyme glycerol-3-phosphate dehydrogenase [NAD(+)] to synthesize sn-glycerol 3-phosphate. Second, the mitochondrial outer membrane enzyme glycerol-3-phosphate acyltransferase esterifies an acyl-group to the sn-1 position of sn-glycerol 3-phosphate to form 1-acyl-sn-glycerol 3-phosphate (lysophosphatidic acid or LPA). Third, the enzyme 1-acyl-sn-glycerol-3-phosphate acyltransferase converts LPA into phosphatidic acid (PA or 1,2-diacyl-sn-glycerol 3-phosphate) by esterifying an acyl-group to the sn-2 position of the glycerol backbone. PA is then transferred to the inner mitochondrial membrane to continue cardiolipin synthesis. Fourth, magnesium-dependent phosphatidate cytidylyltransferase catalyzes the conversion of PA into CDP-diacylglycerol. Fifth, CDP-diacylglycerol--glycerol-3-phosphate 3-phosphatidyltransferase synthesizes phosphatidylglycerophosphate (PGP). Sixth, phosphatidylglycerophosphatase and protein-tyrosine phosphatase dephosphorylates PGP to form phosphatidylglycerol (PG). Last, cardiolipin synthase catalyzes the synthesis of cardiolipin by transferring a phosphatidyl group from a second CDP-diacylglycerol to PG. It requires a divalent metal cation cofactor. Newly synthesized cardiolipins undergo remodeling, a process carried out by the enzyme tafazzin. A mutated tafazzin gene disrupts this post-synthetic remodeling and causes Barth syndrome (BTHS), an X-linked human disease (PMID: 16973164). BTHS patients seem to lack acyl specificity and consequently, many potential cardiolipin species can exist (PMID: 16226238).

Reactions:
1. NADH + Dihydroxyacetone phosphate + Hydrogen Ion => NAD + Glycerol 3-phosphate; catalyst: Glycerol-3-phosphate dehydrogenase [NAD(+)], cytoplasmic (GPD1)
2. Isododecanoyl-CoA + Glycerol 3-phosphate => Coenzyme A + LPA(i-12:0/0:0); catalyst: Glycerol-3-phosphate acyltransferase 1, mitochondrial (GPAM)
3. LPA(i-12:0/0:0) + Isoheptadecanoyl-CoA => Coenzyme A + PA(i-12:0/i-17:0); catalyst: 1-acyl-sn-glycerol-3-phosphate acyltransferase epsilon (AGPAT5)
4. Cytidine triphosphate + PA(i-12:0/i-17:0) => CDP-DG(i-12:0/i-17:0) + Pyrophosphate; catalyst: Phosphatidate cytidylyltransferase 2 (CDS2); EC 2.7.7.41
5. CDP-DG(i-12:0/i-17:0) + Glycerol 3-phosphate => Cytidine monophosphate + PGP(i-12:0/i-17:0); catalyst: CDP-diacylglycerol--glycerol-3-phosphate 3-phosphatidyltransferase, mitochondrial (PGS1); EC 2.7.8.5
6. PGP(i-12:0/i-17:0) + Water => PG(i-12:0/i-17:0) + Phosphate; catalyst: Phosphatidylglycerophosphatase and protein-tyrosine phosphatase 1 (PTPMT1)
7. PG(i-12:0/i-17:0) + CDP-DG(i-18:0/i-18:0) => CL(i-12:0/i-17:0/i-18:0/i-18:0) + Cytidine monophosphate; catalyst: Cardiolipin synthase (CRLS1)

Linked pathways:
Glycolysis via Dihydroxyacetone phosphate

Proteins:
Phosphatidate cytidylyltransferase 2 (CDS2, O95674); Cardiolipin synthase (CRLS1, Q9UJA2); CDP-diacylglycerol--glycerol-3-phosphate 3-phosphatidyltransferase, mitochondrial (PGS1, Q32NB8); Glycerol-3-phosphate acyltransferase 1, mitochondrial (GPAM, Q9HCL2); Glycerol-3-phosphate dehydrogenase [NAD(+)], cytoplasmic (GPD1, P21695); Phosphatidylglycerophosphatase and protein-tyrosine phosphatase 1 (PTPMT1, Q8WUK0); 1-acyl-sn-glycerol-3-phosphate acyltransferase epsilon (AGPAT5, Q9NUQ2)

Metabolites:
CDP-DG(i-12:0/i-17:0); CDP-DG(i-18:0/i-18:0); CL(i-12:0/i-17:0/i-18:0/i-18:0); Coenzyme A; Cytidine monophosphate; Cytidine triphosphate; Dihydroxyacetone phosphate; Glycerol 3-phosphate; Hydrogen Ion; Isododecanoyl-CoA; Isoheptadecanoyl-CoA; LPA(i-12:0/0:0); NAD; NADH; PA(i-12:0/i-17:0); PG(i-12:0/i-17:0); PGP(i-12:0/i-17:0); Phosphate; Pyrophosphate; Water

References:
PMID 16678169, PMID 21173190, PMID 22409430, PMID 18238778, PMID 16460752, PMID 24549054, PMID 7772607, PMID 14702039, PMID 17974005